One subsystem of AGORA2 Salmonella enterica subsp enterica serovar Enteritidis str 648901 1 17, a genome-scale metabolic model of Salmonella enterica subsp enterica serovar Enteritidis str 648901 1 17, version 2.01: 3 reactions and 2 genes.

reaction | equation | compartment | EC | gene rule | PMID
3-Hydroxy-OPC4-CoA :NAD+ Oxidoreductase | 3-Hydroxy-OPC4-CoA + NAD+ <-> 3-Oxo-OPC4-CoA + H+ + NADH | cytosol | - | SEEE1616_RS44060 or SEEE1616_RS33930 | -
3-Hydroxy-OPC6-CoA:NAD+ Oxidoreductase | 3-Hydroxy-OPC6-CoA + NAD+ <-> 3-Oxo-OPC6-CoA + H+ + NADH | cytosol | - | SEEE1616_RS44060 or SEEE1616_RS33930 | -
3-Hydroxy-OPC8-CoA:NAD+ Oxidoreductase | 3-Hydroxy-OPC8-CoA + NAD+ <-> 3-Oxo-OPC8-CoA + H+ + NADH | cytosol | - | SEEE1616_RS44060 or SEEE1616_RS33930 | -

Subsystem: Fatty acid biosynthesis